One subsystem of Path2Models BMID000000140648, a genome-scale metabolic model of Rickettsia amblyommii (strain GAT-30V): 7 reactions and 4 genes.
The model assigns no subsystems; reactions are grouped by the KEGG pathway of their KEGG reaction, so a group may be only a fragment of its pathway. Arrows are two-way because the pipeline did not curate directions.

reaction | equation | compartment | EC | gene rule | PMID
ATP:L-aspartate 4-phosphotransferase | ATP + L-aspartate(1-) <-> 4-phosphonato-L-aspartic acid(2-) + ADP | intracellular | 2.7.2.4 | MCE_07400 | -
L-Aspartate-4-semialdehyde:NADP+ oxidoreductase (phosphorylating) | H(+) + 4-phosphonato-L-aspartic acid(2-) + NADPH <-> L-aspartate 4-semialdehyde + NADP(+) + phosphate | intracellular | 1.2.1.11 | MCE_02960 | -
ATP:L-methionine S-adenosyltransferase | H2O + ATP + L-methionine zwitterion <-> diphosphate(3-) + S-adenosyl-L-methionine + phosphate | intracellular | 2.5.1.6 | MCE_07600 | -
L-cysteate:2-oxoglutarate aminotransferase | 2-oxoglutarate + L-cysteate(1-) <-> 3-sulfonatopyruvate(2-) + L-glutamate | intracellular | 2.6.1.1 | MCE_01270 | -
3-sulfino-L-alanine:2-oxoglutarate aminotransferase | 2-oxoglutarate + 3-sulfino-L-alanine <-> 3-sulfinyl-pyruvate + L-glutamate | intracellular | 2.6.1.-, 2.6.1.1 | MCE_01270 | -
L-Cysteine:2-oxoglutarate aminotransferase | 2-oxoglutarate + L-cysteine zwitterion <-> 3-mercaptopyruvate + L-glutamate | intracellular | 2.6.1.1, 2.6.1.3 | MCE_01270 | -
L-cysteine:2-oxoglutarate aminotransferase | 2-oxoglutarate + L-cysteine zwitterion <-> 3-mercaptopyruvate + glutamate(1-) | intracellular | 2.6.1.1 | MCE_01270 | -

Subsystem: Cysteine and methionine metabolism